One subsystem of AGORA2 Escherichia coli Jurua 20 10, a genome-scale metabolic model of Escherichia coli Jurua 20 10, version 2.01: 21 reactions and 24 genes.

1. Lysine biosynthesis AAA pathway 2/AcetylCoA to Lysine
   N2-Acetyl-L-aminoadipyl-delta-phosphate + NADPH -> N2-Acetyl-L-aminoadipate semialdehyde + NADP+ + phosphate  (cytosol)
   Genes: WP_001289162.1 or ECJURUA2010_RS19600 or WP_000799956.1

2. N2-(D-1-carboxylethyl)-L-lysine:NADP+ oxidoreductase (L-lysine-forming)
   H2O + Lysopine + NADP+ <-> H+ + L-lysine + NADPH + Pyruvate  (cytosol)
   Genes: ECJURUA2010_RS01725 or WP_001295331.1

3. Lysine 2,3-aminomutase (EC 5.4.3.2)
   L-lysine <-> (3S)-3,6-Diaminohexanoate  (cytosol)
   Genes: ECJURUA2010_RS23615

4. lysine decarboxylase, EC 4.1.1.18
   H+ + L-lysine -> 1,5-Diaminopentane + CO2  (cytosol)
   Genes: (WP_000978647.1 or WP_001295380.1) or ECJURUA2010_RS23400 or ECJURUA2010_RS25830

5. Cadaverine aminotranferase
   1,5-Diaminopentane + 2-Oxoglutarate -> L-glutamate + H2O + H+ + Piperideine  (cytosol)

6. 5-aminopentanoate:2-oxoglutarate aminotransferase, EC 2.6.1.48
   5-Aminopentanoate + 2-Oxoglutarate <-> L-glutamate + 5-Oxopentanoate  (cytosol)

7. succinyldiaminopimelate transaminase, EC 2.6.1.17
   2-Oxoglutarate + N-Succinyl-LL-2,6-diaminoheptanedioate <-> L-glutamate + N-Succinyl-2-L-amino-6-oxoheptanedioate  (cytosol)
   Genes: 1116000.3.3782_8.peg

8. glutarate-semialdehyde:NAD+ oxidoreductase, EC 1.2.1.20
   H2O + NAD+ + 5-Oxopentanoate <-> Glutarate + 2 H+ + NADH  (cytosol)

9. glutaryl-CoA synthetase, EC 6.2.1.6
   ATP + CoA + Glutarate -> ADP + glutaryl-CoA(5-) + phosphate  (cytosol)

10. Piperideine dehydrogenase, EC 1.5.1
   2 H2O + NAD+ + Piperideine -> 5-Aminopentanoate + H+ + NADH  (cytosol)

11. Lysine racemase
   L-lysine <-> D-lysine  (cytosol)
   Genes: ECJURUA2010_RS12785 or ECJURUA2010_RS21855

12. D-2,6-Diaminohexanoic acid 5,6-aminomutase
   D-lysine <-> 2,5-Diaminohexanoate  (cytosol)
   Genes: WP_000045291.1

13. 4-hydroxy-tetrahydrodipicolinate synthase
   L-Aspartate 4-semialdehyde + Pyruvate <-> 4-hydroxy-tetrahydrodipicolinate + H2O + H+  (cytosol)
   Genes: 1116000.3.2693.peg

14. 4-hydroxy-tetrahydrodipicolinate reductase
   4-hydroxy-tetrahydrodipicolinate + H+ + NADH <-> H2O + NAD+ + 2,3,4,5-Tetrahydrodipicolinate  (cytosol)
   Genes: 1116000.3.4913.peg

15. tetrahydrodipicolinate succinylase, EC 2.3.1.117
   H2O + Succinyl-CoA + 2,3,4,5-Tetrahydrodipicolinate -> CoA + N-Succinyl-2-L-amino-6-oxoheptanedioate  (cytosol)
   Genes: 1116000.3.5059.peg

16. N-acetyl-L,L-diaminopimelate deacetylase, EC 3.5.1.47
   H2O + N6-Acetyl-LL-2,6-diaminoheptanedioate <-> LL-2,6-Diaminoheptanedioate + Acetate  (cytosol)
   Genes: 1116000.3.4264_17.peg

17. diaminopimelate epimerase, EC 5.1.1.7
   LL-2,6-Diaminoheptanedioate <-> meso-2,6-Diaminoheptanedioate  (cytosol)
   Genes: WP_001160654.1 or ECJURUA2010_RS21670

18. diaminopimelate decarboxylase, EC 4.1.1.20
   meso-2,6-Diaminoheptanedioate + H+ -> CO2 + L-lysine  (cytosol)
   Genes: 1116000.3.2340_21.peg or 1116000.3.4279_22.peg

19. HMR 6975, EC 2.1.1.43
   S-Adenosyl-L-methionine + Peptidyl-L-lysine -> Protein N6-Methyl-L-Lysine + S-Adenosyl-L-homocysteine  (cytosol)
   Genes: ECJURUA2010_RS12265

20. S-Adenosyl-L-Methionine:Cytochrome-C-L-Lysine N6-Methyltransferase, EC 2.1.1.43
   Protein N6-Methyl-L-Lysine + S-Adenosyl-L-methionine -> Protein N6,N6-dimethyl-L-lysine + S-Adenosyl-L-homocysteine  (cytosol)
   Genes: ECJURUA2010_RS12265

21. succinyl-diaminopimelate desuccinylase, EC 3.5.1.18
   H2O + N-Succinyl-LL-2,6-diaminoheptanedioate -> LL-2,6-Diaminoheptanedioate + Succinate  (cytosol)
   Genes: 1116000.3.2685.peg

Genes: 1116000.3.4913.peg, 1116000.3.2693.peg, WP_001289162.1, ECJURUA2010_RS19600, WP_000799956.1, ECJURUA2010_RS01725, WP_001295331.1, WP_000045291.1, 1116000.3.4264_17.peg, 1116000.3.2340_21.peg, 1116000.3.4279_22.peg, WP_001160654.1, ECJURUA2010_RS21670, ECJURUA2010_RS12265, ECJURUA2010_RS23615, WP_000978647.1, WP_001295380.1, ECJURUA2010_RS23400, ECJURUA2010_RS25830, ECJURUA2010_RS12785, ECJURUA2010_RS21855, 1116000.3.2685.peg, 1116000.3.3782_8.peg, 1116000.3.5059.peg

Subsystem: Lysine metabolism